AGORA 1.03 Pseudomonas monteilii QM: Thiamine metabolism
Organism: Pseudomonas monteilii QM
10 reactions and 7 genes.

1. 4-amino-5-hydroxymethyl-2-methylpyrimidine synthetase (AHMMPS)
   5-amino-1-(5-phospho-D-ribosyl)imidazole + H2O => 4-Amino-5-hydroxymethyl-2-methylpyrimidine + glycolaldehyde + 0.5 O2 + phosphate  (cytosol)
   Genes: g.24403.CDS.1236

2. hydroxymethylpyrimidine kinase (ATP) (HMPK1), EC 2.7.1.49
   4-Amino-5-hydroxymethyl-2-methylpyrimidine + ATP => 4-Amino-2-methyl-5-phosphomethylpyrimidine + ADP + H+  (cytosol)
   Genes: 1123524.3.peg.1163

3. phosphomethylpyrimidine kinase (PMPK), EC 2.7.4.7
   4-Amino-2-methyl-5-phosphomethylpyrimidine + ATP => 2-Methyl-4-amino-5-hydroxymethylpyrimidine diphosphate + ADP  (cytosol)
   Genes: 1123524.3.peg.1163

4. thiamine-phosphate diphosphorylase (TMPPP), EC 2.5.1.3
   2-Methyl-4-amino-5-hydroxymethylpyrimidine diphosphate + 4-Methyl-5-(2-phosphoethyl)-thiazole + H+ => Diphosphate + Thiamin monophosphate  (cytosol)
   Genes: 1123524.3.peg.1164

5. thiamine-phosphate kinase (TMPK), EC 2.7.4.16
   ATP + Thiamin monophosphate => ADP + Thiamine diphosphate  (cytosol)
   Genes: g.24403.CDS.4998

6. 4-amino-2-methyl-5-phosphomethylpyrimidine synthetase (AMPMS2)
   5-amino-1-(5-phospho-D-ribosyl)imidazole + H2O + NAD+ => 4-Amino-2-methyl-5-phosphomethylpyrimidine + 2 Formate + 3 H+ + NADH  (cytosol)
   Genes: 1123524.3.peg.1342

7. Glycine oxidase (GLYO)
   Glycine + O2 => Hydrogen peroxide + Iminoglycine  (cytosol)
   Genes: g.24403.CDS.2812

8. GLYO1 (GLYO1i)
   Glycine + H2O + O2 => glyoxylate + Hydrogen peroxide + Ammonium  (cytosol)
   Genes: g.24403.CDS.2812

9. thiazole phosphate synthesis (THZPSN)
   ATP + L-cysteine + 1-deoxy-D-xylulose 5-phosphate + L-tyrosine => 4-Hydroxy-benzyl alcohol + 4-Methyl-5-(2-phosphoethyl)-thiazole + L-alanine + AMP + CO2 + H2O + H+ + Diphosphate  (cytosol)
   Genes: 1123524.3.peg.1527

10. Thiamin Pyrophosphokinase (Ec 2.7.6.2) (TMDPK)
   ATP + Thiamin => AMP + H+ + Thiamine diphosphate  (cytosol)
   Genes: unknown gene